Steroid metabolism in Homo sapiens
Subsystem of blankName (saracardoso/Metabolic_Models), a genome-scale metabolic model of Homo sapiens. It holds 73 reactions and 92 genes.

1. MAR01644, EC 4.2.1.107
   3alpha,7alpha,12alpha-trihydroxy-5beta-cholest-24-enoyl-CoA + H2O → (24R,25R)3alpha,7alpha,12alpha,24-tetrahydroxy-5beta-cholestanoyl-CoA  (mitochondria)
   Genes: ACAA1 and EHHADH and HSD17B4
   Evidence: PMID 10709654
   KEGG R04813

2. MAR01651, EC 1.1.1.35, 1.1.1.211
   (24R,25R)3alpha,7alpha,12alpha,24-tetrahydroxy-5beta-cholestanoyl-CoA + NAD+ ⇌ 3alpha,7alpha,12alpha-trihydroxy-5beta-24-oxocholestanoyl-CoA + H+ + NADH  (mitochondria)
   Genes: HSD17B10 and HADHA and HADH
   Evidence: PMID 10709654
   KEGG R04812

3. MAR01920, EC 3.1.6.2
   cholesterol-sulfate + H2O → cholesterol + H+ + sulfate  (cytosol)
   Genes: STS
   Evidence: PMID 1606923, 10049998
   KEGG R08941; MetaNetX MNXR104607, MNXR112432 Closed in the default model.

4. MAR01924
   cholesterol + STAR → cholesterol-STAR  (cytosol)
   Genes: STARD7 or STARD8 or STARD13 or STAR or STARD9 or STARD4 or STARD5 or STARD6 or STARD10
   Evidence: PMID 15897605 Closed in the default model.

5. MAR01926
   cholesterol-STAR → cholesterol + STAR  (mitochondria)
   Evidence: PMID 16973755 Closed in the default model.

6. MAR01927, EC 1.14.13.-
   cholesterol + H+ + NADPH + O2 → 22beta-hydroxycholesterol + H2O + NADP+  (mitochondria)
   Genes: COQ6 or CYP2E1 or CYP4V2
   Evidence: PMID 9578606, 3024157
   KEGG R02723; MetaNetX MNXR107692, MNXR124738 Closed in the default model.

7. MAR01928, EC 1.14.15.16
   22beta-hydroxycholesterol + H+ + NADPH + O2 → 20alpha,22beta dihydroxycholesterol + H2O + NADP+  (mitochondria)
   Genes: CYP11A1
   Evidence: PMID 3024157, 9578606
   KEGG R04855; MetaNetX MNXR109168, MNXR124740 Closed in the default model.

8. MAR01929, EC 1.14.15.16
   20alpha,22beta dihydroxycholesterol + H+ + NADPH + O2 → 2 H2O + isocaproic-aldehyde + NADP+ + pregnenolone  (mitochondria)
   Genes: CYP11A1
   Evidence: PMID 9578606, 3024157
   KEGG R03933; MetaNetX MNXR108536 Closed in the default model.

9. MAR07935, EC 1.14.15.6
   cholesterol + H+ + NADPH + 2 O2 → 2 H2O + isocaproic-aldehyde + NADP+ + pregnenolone  (mitochondria)
   Genes: CYP11A1
   MetaNetX MNXR102249

10. Formation of 21-hydroxypregnenolone (MAR01940), EC 1.14.99.10
   H+ + NADPH + O2 + pregnenolone → 21-hydroxypregnenolone + H2O + NADP+  (cytosol)
   Genes: CYP21A2
   KEGG R03784; MetaNetX MNXR108421 Closed in the default model.

11. Formation of 11-deoxycorticosterone (MAR01941), EC 1.1.1.145, 5.3.3.1
   21-hydroxypregnenolone + NAD+ → 11-deoxycorticosterone + H+ + NADH  (cytosol)
   Genes: HSD3B1 or HSD3B2
   KEGG R04163; MetaNetX MNXR108701 Closed in the default model.

12. MAR01948, EC 1.14.99.10
   17alpha-hydroxypregnenolone + H+ + NADPH + O2 → 17alpha,21-dihydroxypregnenolone + H2O + NADP+  (cytosol)
   Genes: CYP21A2
   KEGG R04675; MetaNetX MNXR109038 Closed in the default model.

13. MAR01949, EC 1.1.1.145, 5.3.3.1
   17alpha,21-dihydroxypregnenolone + NAD+ → 11-deoxycortisol + H+ + NADH  (cytosol)
   Genes: HSD3B1 or HSD3B2
   KEGG R04849; MetaNetX MNXR109163 Closed in the default model.

14. MAR01990, EC 1.14.99.10
   cortisol + H2O + NADP+ → 21-deoxycortisol + H+ + NADPH + O2  (cytosol)
   Genes: CYP21A2
   KEGG R02838; MetaNetX MNXR107766 Closed in the default model.

15. MAR01991, EC 1.14.99.9
   21-deoxycortisol + H2O + NADP+ → 11beta-hydroxyprogesterone + H+ + NADPH + O2  (cytosol)
   Genes: CYP17A1
   KEGG R04852; MetaNetX MNXR109165 Closed in the default model.

16. MAR01992, EC 1.14.99.10
   11beta-hydroxyprogesterone + H+ + NADPH + O2 → corticosterone + H2O + NADP+  (cytosol)
   Genes: CYP21A2
   KEGG R03849; MetaNetX MNXR108474

17. MAR02003, EC 1.1.1.213
   3alpha-hydroxy-5alpha-pregnan-20-one + NADP+ → 5alpha-pregnane-3,20-dione + H+ + NADPH  (cytosol)
   Genes: AKR1C2 or AKR1C1 or AKR1C3 or AKR1C4
   KEGG R08957; MetaNetX MNXR110839 Closed in the default model.

18. MAR02002, EC 1.3.1.30
   5alpha-pregnane-3,20-dione + NADP+ ⇌ H+ + NADPH + progesterone  (cytosol)
   Genes: SRD5A3 or SRD5A1 or SRD5A2
   Rhea 21955, 21952; KEGG R02208; MetaNetX MNXR107374

19. MAR01993, EC 1.14.15.4
   H+ + NADPH + O2 + progesterone → 11beta-hydroxyprogesterone + H2O + NADP+  (cytosol)
   Genes: CYP11B1 or CYP11B2
   KEGG R02218; MetaNetX MNXR107383

20. MAR02007, EC 1.14.99.10
   H+ + NADPH + O2 + progesterone → 11-deoxycorticosterone + H2O + NADP+  (cytosol)
   Genes: CYP21A2
   Evidence: PMID 3487786, 3038528
   MetaNetX MNXR123737

21. MAR07976
   H+ + NADPH + progesterone → 20alpha-hydroxy-4-pregnen-3-one + NADP+  (cytosol)
   Genes: AKR1C1
   KEGG R02209; MetaNetX MNXR95667

22. MAR10066
   20alpha-hydroxy-4-pregnen-3-one + NAD+ → H+ + NADH + progesterone  (cytosol)
   Genes: AKR1C1
   Evidence: PMID 11013348, 6935192, 10557352, 8172618
   KEGG R02207 Closed in the default model.

23. MAR02004, EC 1.1.1.50
   5alpha-pregnane-3,20-dione + H+ + NADH ⇌ allopregnanolone + NAD+  (cytosol)
   Genes: AKR1C4
   Evidence: PMID 12416991
   MetaNetX MNXR103630

24. MAR02005, EC 1.14.99.10
   allopregnanolone + H+ + NADH + O2 → 21-hydroxyallopregnanolone + H2O + NAD+  (cytosol)
   Genes: CYP21A2
   Evidence: PMID 12376740
   MetaNetX MNXR103631

25. MAR02009, EC 1.14.15.4
   11-deoxycorticosterone + H+ + NADPH + O2 → corticosterone + H2O + NADP+  (mitochondria)
   Genes: CYP11B1 or CYP11B2
   Evidence: PMID 2592361, 1741400
   MetaNetX MNXR124770 Closed in the default model.

26. MAR02010, EC 1.14.15.5
   corticosterone + H+ + NADPH + O2 → 18-hydroxycorticosterone + H2O + NADP+  (mitochondria)
   Genes: CYP11B2
   Evidence: PMID 2592361, 2256920
   MetaNetX MNXR124768 Closed in the default model.

27. MAR02011, EC 1.14.15.5
   18-hydroxycorticosterone + H+ + NADPH + O2 → aldosterone + 2 H2O + NADP+  (mitochondria)
   Genes: CYP11B2
   Evidence: PMID 2592361, 2256920
   MetaNetX MNXR124766 Closed in the default model.

28. MAR04766, EC 2.4.1.17
   bilirubin + 2 UDP-glucuronate → bilirubin-bisglucuronoside + 2 UDP  (endoplasmic reticulum)
   Genes: UGT2B10 or UGT2A3 or UGT2B28 or UGT3A1 or UGT2B4 or UGT1A6 or UGT3A2 or UGT2B7 or UGT2A1 or UGT2B15 or UGT2B17 or UGT2B11 or UGT1A5 or UGT1A9 or UGT1A1 or UGT1A8 or UGT1A10 or UGT1A3 or UGT1A7 or UGT1A4
   Evidence: PMID 10575553, 12920162, 16399341
   KEGG R02389; MetaNetX MNXR105097, MNXR107483 Closed in the default model.

29. MAR06795, EC 1.11.1.8
   2 3,5-diiodo-L-tyrosine + H2O2 → dehydroalanine + 2 H2O + thyroxine  (cytosol)
   Genes: TPO
   KEGG R03208; MetaNetX MNXR108021 Closed in the default model.

30. MAR06796, EC 1.11.1.8
   3,5-diiodo-L-tyrosine + 3-iodo-L-tyrosine + H2O2 → dehydroalanine + 2 H2O + triiodothyronine  (cytosol)
   Genes: TPO Closed in the default model.

31. MAR07930, EC 5.3.3.1
   NAD+ + pregnenolone → H+ + NADH + progesterone  (cytosol)
   Genes: HSD3B1 or HSD3B2
   KEGG R02216; MetaNetX MNXR100726 Closed in the default model.

32. MAR07934, EC 1.14.15.5
   11-deoxycorticosterone + H+ + NADPH + 2 O2 → aldosterone + 2 H2O + NADP+  (mitochondria)
   Genes: CYP11B2
   MetaNetX MNXR102252

33. MAR07936, EC 1.14.99.9
   17alpha-hydroxypregnenolone + H+ + NADPH + 0.5 O2 → acetaldehyde + dehydroepiandrosterone + H2O + NADP+  (endoplasmic reticulum)
   Genes: CYP17A1
   MetaNetX MNXR102254

34. MAR07954, EC 5.3.3.1
   dehydroepiandrosterone + NAD+ → 4-androstene-3,17-dione + H+ + NADH  (endoplasmic reticulum)
   Genes: HSD3B1 or HSD3B2
   KEGG R01837; MetaNetX MNXR100727

35. MAR07940
   4-androstene-3,17-dione + NADPH + 2 O2 → estrone + formate + 2 H2O + NADP+  (endoplasmic reticulum)
   Genes: CYP3A43 or CYP2D6 or CYP3A5 or CYP2C18 or CYP2E1 or CYP2J2 or CYP19A1 or CYP1B1 or CYP2C9 or CYP2C8 or CYP1A1 or CYP1A2 or CYP4B1 or CYP2U1 or CYP3A4 or CYP3A7 or CYP2S1 or CYP4F11 or CYP4Z1 or CYP4F12 or CYP4X1 or CYP4F8 or CYP2B6 or CYP2F1 or CYP2A13 or CYP2A7 or CYP2A6 or CYP3A7-CYP3A51P
   MetaNetX MNXR102259 Closed in the default model.

36. MAR07962, EC 2.4.1.17
   estrone + UDP-glucuronate → estrone-glucuronide + UDP  (endoplasmic reticulum)
   Genes: UGT1A1 or UGT1A8 or UGT1A10
   KEGG R02358; MetaNetX MNXR105096 Closed in the default model.

37. MAR07968, EC 1.1.1.62, 1.1.1.64
   estrone + H+ + NADH → estradiol-17beta + NAD+  (endoplasmic reticulum)
   Genes: HSD17B6 or HSD17B2 or HSD17B1 or HSD17B7 or HSD17B12 or HSD17B11 or HSD17B8
   KEGG R02352; MetaNetX MNXR100722 Closed in the default model.

38. MAR07648, EC 2.4.1.17
   estradiol-17beta + UDP-glucuronate → estradiol-17beta 3-glucuronide + UDP  (endoplasmic reticulum)
   Genes: UGT2B10 or UGT2A3 or UGT2B28 or UGT3A1 or UGT2B4 or UGT1A6 or UGT3A2 or UGT2B7 or UGT2A1 or UGT2B15 or UGT2B17 or UGT2B11 or UGT1A5 or UGT1A9 or UGT1A1 or UGT1A8 or UGT1A10 or UGT1A3 or UGT1A7 or UGT1A4
   KEGG R03091; MetaNetX MNXR105102, MNXR107942

39. ESTRr (MAR11368)
   estradiol-17beta + H+ + NADPH + O2 → estriol + H2O + NADP+  (endoplasmic reticulum)

40. MAR07984, EC 2.4.1.17
   estriol + UDP-glucuronate → 16-glucuronide-estriol + UDP  (endoplasmic reticulum)
   Genes: UGT2B28 or UGT2B4 or UGT1A1 or UGT1A8 or UGT1A10
   KEGG R04683; MetaNetX MNXR105104 Closed in the default model.

41. MAR02041, EC 1.1.1.62, 1.1.1.64
   estrone [endoplasmic reticulum] + H+ [cytosol] + NADPH [endoplasmic reticulum] → estradiol-17beta [endoplasmic reticulum] + NADP+ [endoplasmic reticulum]
   Genes: HSD17B6 or HSD17B2 or HSD17B1 or HSD17B7 or HSD17B12 or HSD17B11 or HSD17B8
   Evidence: PMID 19027824
   KEGG R02353 Closed in the default model.

42. Testicular 17-Beta-Hydroxysteroid Dehydrogenase (MAR01459), EC 1.1.1.62
   estrone + H+ + NADPH → estradiol-17beta + NADP+  (endoplasmic reticulum)
   Genes: HSD17B7
   Evidence: PMID 12732193
   MetaNetX MNXR100715

43. MAR07955, EC 1.1.1.239
   4-androstene-3,17-dione + H+ + NADH → NAD+ + testosterone  (endoplasmic reticulum)
   Genes: HSD17B6 or HSD17B2 or HSD17B8
   KEGG R01836; MetaNetX MNXR100716 Closed in the default model.

44. MAR07941
   NADPH + 2 O2 + testosterone → estradiol-17beta + formate + 2 H2O + NADP+  (endoplasmic reticulum)
   Genes: CYP3A43 or CYP2D6 or CYP3A5 or CYP2C18 or CYP2E1 or CYP2J2 or CYP19A1 or CYP1B1 or CYP2C9 or CYP2C8 or CYP1A1 or CYP1A2 or CYP4B1 or CYP2U1 or CYP3A4 or CYP3A7 or CYP2S1 or CYP4F11 or CYP4Z1 or CYP4F12 or CYP4X1 or CYP4F8 or CYP2B6 or CYP2F1 or CYP2A13 or CYP2A7 or CYP2A6 or CYP3A7-CYP3A51P
   MetaNetX MNXR102260 Closed in the default model.

45. MAR07957, EC 1.14.14.1
   H+ + NADPH + O2 + testosterone → 19-hydroxytestosterone + H2O + NADP+  (endoplasmic reticulum)
   Genes: CYP3A43 or CYP2D6 or CYP3A5 or CYP2C18 or CYP2E1 or CYP2J2 or CYP19A1 or CYP1B1 or CYP2C9 or CYP2C8 or CYP1A1 or CYP1A2 or CYP4B1 or CYP2U1 or CYP3A4 or CYP3A7 or CYP2C19 or CYP2S1 or CYP4F11 or CYP4Z1 or CYP4F12 or CYP4X1 or CYP4F8 or CYP2B6 or CYP2F1 or CYP2A13 or CYP2A7 or CYP2A6 or CYP3A7-CYP3A51P
   MetaNetX MNXR102285 Closed in the default model.

46. MAR07958, EC 1.14.14.1
   H+ + NADPH + O2 + testosterone → 6beta-hydroxytestosterone + H2O + NADP+  (endoplasmic reticulum)
   Genes: CYP3A7 or CYP3A7-CYP3A51P
   MetaNetX MNXR102287 Closed in the default model.

47. MAR07959, EC 2.4.1.17
   testosterone + UDP-glucuronate → testosterone glucuronide + UDP  (endoplasmic reticulum)
   Genes: UGT2B28 or UGT2B7 or UGT2B17 or UGT1A1 or UGT1A8 or UGT1A10
   KEGG R02502; MetaNetX MNXR105099 Closed in the default model.

48. MAR07939, EC 5.3.3.1
   17alpha-hydroxypregnenolone + NAD+ → 17alpha-hydroxyprogesterone + H+ + NADH  (endoplasmic reticulum)
   Genes: HSD3B1 or HSD3B2
   KEGG R03327; MetaNetX MNXR100728 Closed in the default model.

49. MAR07928, EC 1.14.99.10
   17alpha-hydroxyprogesterone + H+ + NADPH + O2 → 11-deoxycortisol + H2O + NADP+  (endoplasmic reticulum)
   Genes: CYP21A2
   MetaNetX MNXR102263 Closed in the default model.

50. MAR07938, EC 1.14.99.9
   17alpha-hydroxyprogesterone + H+ + NADPH + 0.5 O2 → 4-androstene-3,17-dione + acetaldehyde + H2O + NADP+  (endoplasmic reticulum)
   Genes: CYP17A1
   MetaNetX MNXR102257 Closed in the default model.

51. MAR07942, EC 1.1.1.146
   cortisone + H+ + NADPH → cortisol + NADP+  (endoplasmic reticulum)
   Genes: HSD11B1
   KEGG R02836; MetaNetX MNXR100713 Closed in the default model.

52. RE2768R (MAR03257), EC 2.3.1.65
   cortisol + H+ + NADPH → 11beta-hydroxyandrost-4-ene-3,17-dione + acetaldehyde + H2O + NADP+  (endoplasmic reticulum)
   Genes: CYP17A1
   Evidence: PMID 10049998
   MetaNetX MNXR103724

53. MAR07943, EC 1.1.1.-
   cortisone + H+ + NADH → cortisol + NAD+  (endoplasmic reticulum)
   Genes: HSD11B2
   Rhea 50211, 50208; KEGG R02834; MetaNetX MNXR100714 Closed in the default model.

54. MAR07945, EC 3.1.6.2
   estrone 3-sulfate + H2O → estrone + H+ + sulfate  (endoplasmic reticulum)
   Genes: STS
   Rhea 31056, 31055; KEGG R03980; MetaNetX MNXR104606 Closed in the default model.

55. MAR07948, EC 3.1.6.2
   H2O + pregnenolone sulfate → H+ + pregnenolone + sulfate  (endoplasmic reticulum)
   Genes: STS
   KEGG R08942; MetaNetX MNXR104608 Closed in the default model.

56. MAR07931, EC 5.3.3.1
   NAD+ + pregnenolone → H+ + NADH + progesterone  (endoplasmic reticulum)
   Genes: HSD3B1 or HSD3B2
   KEGG R02216; MetaNetX MNXR100726 Closed in the default model.

57. MAR07932, EC 1.14.99.10
   H+ + NADPH + O2 + progesterone → 11-deoxycorticosterone + H2O + NADP+  (endoplasmic reticulum)
   Genes: CYP21A2
   MetaNetX MNXR102262 Closed in the default model.

58. MAR07937, EC 1.14.99.9
   H+ + NADPH + O2 + progesterone → 17alpha-hydroxyprogesterone + H2O + NADP+  (endoplasmic reticulum)
   Genes: CYP17A1
   MetaNetX MNXR102256 Closed in the default model.

59. MAR07950, EC 3.1.6.2
   cholesterol-sulfate + H2O → cholesterol + H+ + sulfate  (endoplasmic reticulum)
   Genes: STS
   KEGG R08941; MetaNetX MNXR104607 Closed in the default model.

60. MAR07952, EC 3.1.6.2
   dehydroepiandrosterone sulfate + H2O → dehydroepiandrosterone + H+ + sulfate  (endoplasmic reticulum)
   Genes: STS
   KEGG R03404; MetaNetX MNXR104605 Closed in the default model.

61. MAR07965, EC 2.4.1.17
   androsterone + UDP-glucuronate → androsterone-glucuronide + UDP  (endoplasmic reticulum)
   Genes: UGT2B28 or UGT2B7 or UGT2B17 or UGT1A1 or UGT1A8 or UGT1A10
   KEGG R02478; MetaNetX MNXR105098

62. MAR07970, EC 1.1.1.270
   androsterone + H+ + NADPH + 1.5 O2 → 16alpha-hydroxydehydroepiandrosterone + 2 H2O + NADP+  (endoplasmic reticulum)
   Genes: HSD17B7
   MetaNetX MNXR100723

63. MAR07971, EC 5.3.3.1
   16alpha-hydroxydehydroepiandrosterone + H+ + NADH → 5alpha-androstane-3,17-dione + H2O + NAD+  (endoplasmic reticulum)
   Genes: HSD3B1 or HSD3B2
   MetaNetX MNXR100729 Closed in the default model.

64. MAR07972, EC 5.3.3.1
   16alpha-hydroxydehydroepiandrosterone + H+ + NADPH → 5alpha-androstane-3,17-dione + H2O + NADP+  (endoplasmic reticulum)
   Genes: HSD3B1 or HSD3B2
   MetaNetX MNXR100730 Closed in the default model.

65. MAR07973, EC 5.3.3.1
   17alpha-hydroxypregnenolone + NAD+ → 17alpha-hydroxyprogesterone + H+ + NADH  (cytosol)
   Genes: HSD3B1 or HSD3B2
   KEGG R03327; MetaNetX MNXR100728 Closed in the default model.

66. MAR01989, EC 1.14.15.4
   17alpha-hydroxyprogesterone + H+ + NADPH + O2 → 21-deoxycortisol + H2O + NADP+  (cytosol)
   Genes: CYP11B1 or CYP11B2
   KEGG R03329; MetaNetX MNXR108097 Closed in the default model.

67. MAR07974, EC 2.8.2.14
   5-alpha-dihydrotestosterone + PAPS → 5alpha-dihydrotestosterone-sulfate + H+ + PAP  (cytosol)
   Genes: SULT2A1
   MetaNetX MNXR95058 Closed in the default model.

68. MAR07978, EC 2.8.2.14
   PAPS + testosterone → H+ + PAP + testosterone sulfate  (cytosol)
   Genes: SULT2A1
   MetaNetX MNXR104957 Closed in the default model.

69. MAR07980, EC 2.4.1.17
   etiocholanolone + UDP-glucuronate → etiocholan-3alpha-ol-17-one 3-glucuronide + UDP  (endoplasmic reticulum)
   Genes: UGT1A1 or UGT1A8 or UGT1A10
   KEGG R04352; MetaNetX MNXR105103

70. MAR07987, EC 2.4.1.17
   5-alpha-dihydrotestosterone + UDP-glucuronate → 5alpha-dihydrotestosterone-glucuronide + UDP  (endoplasmic reticulum)
   Genes: UGT2B28 or UGT2B4 or UGT1A1 or UGT1A8 or UGT1A10
   MetaNetX MNXR105105 Closed in the default model.

71. UDP-Glucuronosyltransferase 1-10 Precursor, Microsomal (MAR01820), EC 2.4.1.17
   bilirubin + UDP-glucuronate ⇌ bilirubin-monoglucuronoside + UDP  (endoplasmic reticulum)
   Genes: UGT1A8
   Evidence: PMID 7945246
   MetaNetX MNXR96258

72. Hydroxylation of Androst-4-Ene-3, 17-Dione (MAR09937), EC 1.14.14.1
   4-androstene-3,17-dione + H+ + NADPH + O2 → H2O + NADP+ + 19-Hydroxyandrost-4-Ene-3,17-Dione  (cytosol)
   Genes: CYP2D6
   Evidence: PMID 21962087 Closed in the default model.

73. ESTR2r (MAR11369), EC 6.2.1.2
   16alpha-hydroxyestrone + H+ + NADH → estriol + NAD+  (endoplasmic reticulum) Closed in the default model.

Genes: ACAA1, EHHADH, HSD17B4, HSD17B10, HADHA, HADH, STS, STARD7, STARD8, STARD13, STAR, STARD9, STARD4, STARD5, STARD6, STARD10, COQ6, CYP2E1, CYP4V2, CYP11A1, CYP21A2, HSD3B1, HSD3B2, CYP11B1, CYP11B2, CYP17A1, SRD5A3, SRD5A1, SRD5A2, AKR1C2, AKR1C1, AKR1C3, AKR1C4, UGT2B10, UGT2A3, UGT2B28, UGT3A1, UGT2B4, UGT1A6, UGT3A2, UGT2B7, UGT2A1, UGT2B15, UGT2B17, UGT2B11, UGT1A5, UGT1A9, UGT1A1, UGT1A8, UGT1A10, UGT1A3, UGT1A7, UGT1A4, TPO, CYP3A43, CYP2D6, CYP3A5, CYP2C18, CYP2J2, CYP19A1, CYP1B1, CYP2C9, CYP2C8, CYP1A1, CYP1A2, CYP4B1, CYP2U1, CYP3A4, CYP3A7, CYP2S1, CYP4F11, CYP4Z1, CYP4F12, CYP4X1, CYP4F8, CYP2B6, CYP2F1, CYP2A13, CYP2A7, CYP2A6, CYP3A7-CYP3A51P, HSD11B1, HSD11B2, HSD17B6, HSD17B2, HSD17B8, CYP2C19, HSD17B1, HSD17B7, HSD17B12, HSD17B11, SULT2A1